Path2Models BMID000000140768: Ascorbate and aldarate metabolism
Organism: Streptomyces griseus subsp. griseus (strain JCM 4626 / NBRC 13350)
6 reactions and 7 genes.
The model assigns no subsystems; reactions are grouped by the KEGG pathway of their KEGG reaction, so a group may be only a fragment of its pathway. Arrows are two-way because the pipeline did not curate directions.

reaction | equation | compartment | EC | gene rule | PMID
D-Glucarate hydro-lyase | H2O + 5-dehydro-4-deoxy-D-glucarate(2-) <-> D-glucarate | intracellular | 4.2.1.40 | SGR_5812 | -
D-glucarate hydro-lyase | H2O + 2-dehydro-3-deoxy-D-glucarate(2-) <-> D-glucarate | intracellular | 4.2.1.40 | SGR_5812 | -
D-Glucuronolactone:NAD+ oxidoreductase | 3 H(+) + NADH(2-) + D-glucarate <-> D-glucurono-6,3-lactone + 2 H2O + NAD(+) | intracellular | 1.2.1.3 | SGR_2630 or SGR_351 or SGR_5794 or SGR_6067 | -
UDP-glucose:NAD+ 6-oxidoreductase | H2O + UDP-D-glucose(2-) + 2 NAD(+) <-> 3 H(+) + 2 NADH(2-) + UDP-alpha-D-glucuronate(3-) | intracellular | 1.1.1.22 | SGR_4481 | -
5-Dehydro-4-deoxy-D-glucarate hydro-lyase (decarboxylating) | H(+) + 5-dehydro-4-deoxy-D-glucarate(2-) <-> CO(2) + H2O + 2,5-dioxopentanoate | intracellular | 4.2.1.41 | SGR_5617 | -
2,5-dioxopentanoate:NADP+ 5-oxidoreductase | H2O + NADP(+) + 2,5-dioxopentanoate <-> 2 H(+) + 2-oxoglutarate + NADPH | intracellular | 1.2.1.-, 1.2.1.26, 1.2.1.3 | SGR_2630 or SGR_351 or SGR_5794 or SGR_6067 | -

Genes: SGR_4481, SGR_2630, SGR_351, SGR_5794, SGR_6067, SGR_5812, SGR_5617